2702.94 (emmamglass/bacterialvaginosis_interactions): Reactions with no subsystem
Organism: Gardnerella vaginalis
94 reactions and 71 genes.
Gene identifiers with a prefix, such as fer:FNB15_04195, appear to be sequence matches in KEGG and can belong to other species.

- Adenylylselenate + ATP <=> 3'-Phosphoadenylylselenate + ADP + H+ in the cytosol. ATP:adenylylsulfate 3'-phosphotransferase (EC 2.7.1.25), encoded by fer:FNB15_04195 or pmob:HG718_01310 or aol:S58_11700 or cdq:BOQ54_18705 or bra:BRADO1063.
- N-Acetylmuramoyl-Ala + H2O <=> N-Acetyl-D-muramoate + L-Alanine in the cytosol. N-Acetylmuramoyl-Ala amidohydrolase (EC 3.5.1.28), encoded by cth:Cthe_0605 or ddl:Desdi_0611 or lagl:BEN83_03485.
- L-ala-L-his + H2O <=> L-Alanine + L-Histidine in the cytosol. aminopeptidase (ala-his), no gene assigned.
- 0.5 L-Alanine + 0.25 L-Arginine + 0.5 L-Asparagine + 0.5 L-Aspartate + 0.05 L-Cysteine + 0.25 L-Glutamine + 0.5 L-Glutamate + 0.5 Glycine + 0.05 L-Histidine + 0.5 L-Isoleucine + 0.5 L-Leucine + 0.5 L-Lysine + 0.25 L-Methionine + 0.5 L-Phenylalanine + 0.25 L-Proline + 0.5 L-Serine + 0.5 L-Threonine + 0.05 L-Tryptophan + 0.25 L-Tyrosine + 0.5 L-Valine + H2O + 20 ATP => Protein biosynthesis + 20 ADP + 20 Phosphate in the cytosol. Protein biosynthesis, no gene assigned.
- 0.4 Protein biosynthesis + 0.15 RNA transcription + 0.05 DNA replication + 0.05 Lipid + 0.2 Cell Wall polymer + 0.2 Cofactor Pool + 20 H2O + 20 ATP => Biomass + 20 ADP + 20 Phosphate in the cytosol. Biomass Reaction, no gene assigned.
- L-ala-L-gln + H2O <=> L-Alanine + L-Glutamine in the cytosol. aminopeptidase (ala-gln), no gene assigned.
- L-ala-L-leu + H2O <=> L-Alanine + L-Leucine in the cytosol. aminopeptidase (ala-leu), no gene assigned.
- L-Glutamine + Chorismate => Pyruvate + L-Glutamate + H+ + ABEE in the cytosol. para-aminobenzoate synthetase component II, no gene assigned.
- 2-Hydroxyethyl-ThPP + Pyruvate <=> (2S)-2-hydroxy-2-methyl-3-oxobutanoate + TPP in the cytosol. (S)-2-Acetolactate pyruvate-lyase (carboxylating) (EC 2.2.1.6), encoded by btp:D805_0308 or bsca:BBSC_2168.
- 2-Oxobutyrate + 2-Hydroxyethyl-ThPP <=> 2-Aceto-2-hydroxybutanoate + TPP in the cytosol. (S)-2-Aceto-2-hydroxybutanoate pyruvate-lyase (carboxylating) (EC 2.2.1.6), encoded by btp:D805_0308 or bsca:BBSC_2168.
- Pyruvate + 2-Hydroxyethyl-ThPP <=> TPP + ALCTT in the cytosol. 2-Acetolactate pyruvate-lyase (carboxylating) (EC 2.2.1.6), encoded by btp:D805_0308 or bsca:BBSC_2168.
- 0.005 K+ + 0.005 BIOT + 0.005 PAN + 0.005 Pyridoxol + 0.005 Folate + 0.005 Nicotinamide + 0.005 ABEE + 0.005 Riboflavin + 0.005 Thiamin + 0.005 Co2+ + 0.005 Mn2+ + 0.005 Mg + 0.005 Na+ + 0.005 Ca2+ + 0.005 Fe2+ + 0.005 Cl- + 0.005 Acetyl-CoA + 0.0005 CoA + 0.0005 FAD + 0.005 NAD + 0.005 NADH + 0.005 NADP + 0.005 NADPH + 0.005 ATP + 0.005 ADP + 0.5 Phosphate + 0.005 PPi + 0.005 GTP + 0.005 GDP => Cofactor Pool in the cytosol. Cofactor Pool, no gene assigned.
- H2O + 2 NAD + L-Histidinol <=> 2 NADH + 3 H+ + L-Histidine in the cytosol. Histidinol dehydrogenase (EC 1.1.1.23), encoded by bang:BBAG_0489.
- Base Q + tRNA guanine <=> tRNA queuine + Guanine in the cytosol. tRNA-guanine:queuine tRNA-ribosyltransferase (EC 2.4.2.29), encoded by bcor:BCOR_0112.
- H2S2O3 + O-Acetyl-L-serine + trdrd <=> Acetate + Sulfite + L-Cysteine + trdox + H+ in the cytosol. O3-Acetyl-L-serine acetate-lyase (adding hydrogen sulfide) (EC 2.5.1.47, 2.5.1.49), encoded by bbp:BBPR_1213.
- Dethiobiotin + L-Cysteine => L-Alanine + 2 H+ + BIOT in the cytosol. biotin synthase (ala-L producing), no gene assigned.
- Cyanoglycoside + H2O <=> Cyanohydrin + D-Glucose in the cytosol. Cyanoglycoside glucohydrolase (EC 3.2.1.21), encoded by sij:SCIP_1053 or bast:BAST_0015 or bsca:BBSC_0825 or blf:BLIF_1964 or pdo:PSDT_0013 or noa:BKM31_32915 or cej:GC089_06650 or bgx:ESN35_00490 or bde:BDP_2254 or bbrs:BS27_1898 or bang:BBAG_1200 or rgn:RGna_12095 or bsca:BBSC_0885 or bpsc:BBPC_1818 or bde:BDP_1676 or now:GBF35_11770.
- Galactose + D-Glucose => LACT + H2O in the cytosol. B-Galactosidase (EC 3.2.1.108, 3.2.1.23), encoded by bdn:BBDE_1563 or bde:BDP_0222.
- tRNA with a 3' cytidine + CTP <=> tRNA with a 3' CC + PPi + H+ in the cytosol. CTP:tRNA cytidylyltransferase (EC 2.7.7.72), encoded by chu:CHU_2535 or sper:EW093_10485.
- tRNA with a 3' CC + ATP <=> tRNA with a 3' CCA end + PPi + H+ in the cytosol. ATP:tRNA adenylyltransferase (EC 2.7.7.72), encoded by chu:CHU_2535 or sper:EW093_10485.
- 2-Dehydro-D-galactonate + NADP <=> 2,5-diketo-D-gluconate + NADPH + H+ in the cytosol. 2-dehydro-L-idonate:NADP+ 5-oxidoreductase (EC 1.1.1.274), encoded by rho:RHOM_13715 or mcw:A8L33_03335 or bast:BAST_0372.
- N-Acetyl-beta-D-glucosamine + ATP <=> 2-acetamido-2-deoxy-1-O-phosphonato-alpha-D-glucopyranose + ADP + H+ in the cytosol. ATP:N-acetyl-D-glucosamine 1-phosphotransferase (EC 2.7.1.162), encoded by hhy:Halhy_3401.
- Citrate <=> Isocitrate in the cytosol. Aconitate Hydratase, Glyoxysome (EC 4.2.1.3), encoded by sgg:SGGBAA2069_c06650.
- 2 GTP <=> cdiGMP + 2 PPi + 2 H+ in the cytosol. Pled (EC 2.7.7.65), encoded by dto:TOL2_C38020 or dal:Dalk_2974 or hoh:Hoch_0219 or wsu:WS0344 or pcay:FRD00_28285 or mbu:Mbur_1899 or gsb:GSUB_10625 or jaj:EKL02_00150 or fsi:Flexsi_2012.
- Monocarboxylic acid amide + H2O <=> Carboxylic acid + NH3 in the cytosol. Monocarboxylic acid amide amidohydrolase (EC 3.5.1.4), encoded by lagg:B0E33_10030 or vei:Veis_0353.
- NADP + 6-O-phosphonato-alpha-D-glucopyranose <=> NADPH + H+ + 6-phospho-D-glucono-1-5-lactone in the cytosol. Glucose 6-Phosphate Dehydrogenase (G6P-A) (EC 1.1.1.49), encoded by sij:SCIP_0046.
- Dihydrolipoamide + NAD <=> Lipoamide + NADH + H+ in the cytosol. Dihydrolipoamide Dehydrogenase (EC 1.8.1.4), encoded by sij:SCIP_0493.
- UDP-L-arabinofuranose <=> UDP-L-arabinose in the cytosol. Os03g0599800 protein (EC 5.4.99.30), encoded by pdo:PSDT_0239 or lacy:A4V08_23345.
- 14 Farnesylfarnesylgeraniol + 37 1-4-Dihydroxy-2-naphthoate <=> 27 CO2 + 14 PPi + 135 H+ + 47 2dmmq7 in the cytosol. R05617_c, encoded by bpsc:BBPC_0404.
- kdo2-lipid a + Undecaprenyl phosphate alpha-L-Ara4N <=> alpha-Kdo-(2->4)-alpha-Kdo-(2->6)-[4-P-L-Ara4N]-lipid A + (2Z,6Z,10Z,14Z,18Z,22Z,26Z,30Z,34E,38E)-3,7,11,15,19,23,27,31,35,39,43-undecamethyltetratetraconta-2,6,10,14,18,22,26,30,34,38,42-undecaen-1-yl phosphate in the cytosol. 4-amino-4-deoxy-alpha-L-arabinopyranosyl ditrans,octacis-undecaprenyl phosphate:KDO2-lipid A 4-amino-4-deoxy-alpha-L-arabinopyranosyltransferase (EC 2.4.2.43), encoded by gog:C1280_16770.
- Lipid IV(A) + Undecaprenyl phosphate alpha-L-Ara4N <=> Lipid IIA + (2Z,6Z,10Z,14Z,18Z,22Z,26Z,30Z,34E,38E)-3,7,11,15,19,23,27,31,35,39,43-undecamethyltetratetraconta-2,6,10,14,18,22,26,30,34,38,42-undecaen-1-yl phosphate in the cytosol. Undecaprenyl Phosphate-Alpha-L-Ara4N Transferase (EC 2.4.2.43), encoded by gog:C1280_16770.
- kdo2-lipid iva + Undecaprenyl phosphate alpha-L-Ara4N <=> 4'-alpha-L-Ara4N-alpha-KDO-(2->4)-alpha-KDO-(2->6)-lipid IVA + (2Z,6Z,10Z,14Z,18Z,22Z,26Z,30Z,34E,38E)-3,7,11,15,19,23,27,31,35,39,43-undecamethyltetratetraconta-2,6,10,14,18,22,26,30,34,38,42-undecaen-1-yl phosphate in the cytosol. Undecaprenyl Phosphate-Alpha-L-Ara4N Transferase (EC 2.4.2.43), encoded by gog:C1280_16770.
- 5beta-Cholestane-3alpha,7alpha,26-triol + NAD <=> 3alpha,7alpha-Dihydroxy-5beta-cholestan-26-al + NADH + H+ in the cytosol. rxn03282 (EC 1.1.1.1), encoded by std:SPPN_10495.
- 2 H+ + 2 Reducedferredoxin <=> 2 Oxidizedferredoxin + H2 in the cytosol. (FeFe)-hydrogenase (EC 1.12.7.2, 1.12.99.-), encoded by nth:Nther_0884.
- 12 Reduced-ferredoxins + 40 H2O + 40 ATP + N2 <=> 12 Oxidized-ferredoxins + 40 ADP + 40 Phosphate + 2 NH3 + 26 H+ + 3 H2 in the cytosol. rxn41598_c (EC 1.18.6.2), no gene assigned.
- NADH + 2 H+ + Riboflavin <=> Reduced riboflavin + NAD in the cytosol. Reduced-Riboflavin:Nad+ Oxidoreductase (EC 1.5.1.30, 1.5.1.41), encoded by ljf:FI9785_1677.
- NADH + FAD + H+ <=> FADH2 + NAD in the cytosol. Fadh2:Nad+ Oxidoreductase (EC 1.5.1.37), encoded by ljf:FI9785_1677.
- Holo-[carboxylase] + ATP + H2CO3 <=> Carboxybiotin-carboxyl-carrier protein + ADP + Phosphate + H+ in the cytosol. biotin carboxylase (EC 6.3.4.14), encoded by bado:BBMN23_0282.
- H2O + ATP + Selenomethionine <=> Se-Adenosylselenomethionine + Phosphate + PPi + H+ in the cytosol. Atp:L-Selenomethione S-Adenosyltransferase (EC 2.5.1.6), encoded by btp:D805_1161.
- dTDPglucose <=> dTDP-galactose in the cytosol. dTDPglucose 4-epimerase (EC 5.1.3.2), encoded by con:TQ29_09885 or mez:Mtc_2008 or bpsp:AH67_02555.
- Vitamin K + NADH + H+ <=> Reduced Vitamin K + NAD in the cytosol. NADH:(quinone-acceptor) oxidoreductase (EC 1.6.5.2), encoded by rsp:RSP_3025.
- 1,2-Diacyl-3-O-(alpha-D-glucopyranosyl)-sn-glycerol + UDP-glucose <=> Glcalpha1->2Glcalpha1->3acyl2Gro + UDP in the cytosol. Udp-Glucose:1,2-Diacyl-3-O-(Alpha-D-Glucopyranosyl)-Sn-Glycerol (1->2) Glucosyltransferase (EC 2.4.1.208), encoded by hbo:Hbor_29830.
- ATP + D-Fructose <=> ADP + H+ + D-fructose-6-phosphate in the cytosol. Fructokinase (EC 2.7.1.1, 2.7.1.4), encoded by btp:D805_0648.
- H2O + Melibiose <=> Galactose + ALPHA-D-GLUCOSE in the cytosol. Melibiose Galactohydrolase (Glc-A), encoded by sij:SCIP_0052.
- Se-Adenosylselenohomocysteine + H2O <=> Selenohomocysteine + Adenosine in the cytosol. Se-Adenosylselenohomocysteine hydrolase (EC 3.3.1.1), encoded by bgx:ESN35_08800.
- 3 NADPH + O2 + 4 H+ + Malonyl-CoA + Palmitate <=> octadecenoate + 3 H2O + 3 NADP + CoA + CO2 in the cytosol. fatty acid synthase (n-C18:1), no gene assigned.
- 8 H2O + ATP + 8 NAD + 9 CoA + 7 FAD + octadecenoate <=> 8 NADH + PPi + AMP + 9 Acetyl-CoA + 9 H+ + 7 FADH2 in the cytosol. Fatty acid oxidation (octadecenoate), no gene assigned.
- Octadecenoyl-CoA + 8 H2O + 8 NAD + NADPH + 8 O2 + 8 CoA <=> 8 NADH + NADP + 9 Acetyl-CoA + 8 H2O2 + 8 H+ in the cytosol. Fatty acid oxidation (double bond on even num. carbon), peroxisomal, no gene assigned.
- Lignoceroyl-CoA + 3 H2O + 3 NAD + 3 O2 + 3 CoA <=> 3 NADH + 3 Acetyl-CoA + 3 H2O2 + 3 H+ + strcoa in the cytosol. fatty acid oxidation (tetradecansoyl-CoA), peroxisomal, no gene assigned.
- strcoa + 1-octadecanoyl-sn-glycerol 3-phosphate + H+ <=> 1,2-dioctadecanoyl-sn-glycerol 3-phosphate + CoA in the cytosol. stearoyl-1-acylglycerol-3-phosphate O-acyltransferase (EC 2.3.1.51), no gene assigned.
- cardiolipin tetraoctadecanoyl + H2O <=> Phosphatidylglycerol dioctadecanoyl + 1,2-dioctadecanoyl-sn-glycerol 3-phosphate in the cytosol. cardiolipin hydrolase (periplasm, n-C18:0), no gene assigned.
- 2 Phosphatidylglycerol dioctadecanoyl <=> Glycerol + cardiolipin tetraoctadecanoyl in the cytosol. cardiolipin synthase (periplasmic, n-C18:0), no gene assigned.
- 0.005 Phosphatidylglycerophosphate dihexadecanoyl + 0.005 Phosphatidylglycerophosphate ditetradecanoyl + 0.005 Phosphatidylglycerol dioctadecanoyl + 0.005 Diglucosyl-1,2 dipalmitoylglycerol + 0.005 Diglucosyl-1,2 dimyristoylglycerol + 0.005 Monoglucosyl-1,2 dipalmitoylglycerol + 0.005 Monoglucosyl-1,2 dimyristoylglycerol => Lipid in the cytosol. Lipid composition, no gene assigned.
- NADPH + O2 + 2 H+ + strcoa <=> 2 H2O + NADP + Octadecenoyl-CoA in the cytosol. stearoyl-CoA desaturase (n-C18:0CoA -> n-C18:1CoA), no gene assigned.
- ATP + CoA + octadecenoate <=> PPi + AMP + Octadecenoyl-CoA in the cytosol. fatty-acid--CoA ligase (octadecenoate), no gene assigned.
- CDP-1,2-ditetradecanoylglycerol + Glycerol-3-phosphate <=> Phosphatidylglycerophosphate ditetradecanoyl + CMP in the cytosol. Phosphatidylglycerol synthase (n-C14:0) (EC 2.7.8.5), no gene assigned.
- 7 Isopentenyldiphosphate + Farnesyldiphosphate <=> (E,E,E,E,E,E,E,Z,Z) Decaprenyl diphosphate + 7 PPi + 7 H+ in the cytosol. Decaprenyl diphosphate synthase, no gene assigned.
- (E,E,E,E,E,E,E,Z,Z) Decaprenyl diphosphate + Isopentenyldiphosphate <=> PPi + H+ + Bactoprenyl diphosphate in the cytosol. undecaprenyl-diphosphate synthase, no gene assigned.
- 1,2-Diacyl-sn-glycerol dihexadecanoyl + ATP <=> ADP + 1,2-dihexadecanoyl-sn-glycerol 3-phosphate in the cytosol. diacylglycerol kinase (n-C16:0) (EC 2.7.1.107), no gene assigned.
- 1-hexadecanoyl-sn-glycerol 3-phosphate + Palmitoyl-CoA <=> 1,2-dihexadecanoyl-sn-glycerol 3-phosphate + CoA in the cytosol. palmitoyl-1-acylglycerol-3-phosphate O-acyltransferase (EC 2.3.1.51), no gene assigned.
- CDP-1,2-dihexadecanoylglycerol + H2O <=> CMP + H+ + 1,2-dihexadecanoyl-sn-glycerol 3-phosphate in the cytosol. CDP-Diacylglycerol pyrophostatase (n-C16:0) (EC 3.6.1.26), no gene assigned.
- ADP + GTP + H+ <=> H2O + Phosphate + AppppA in the cytosol. 5',5'''-P-1,P-4-tetraphosphate phosphorylase, no gene assigned.
- UDP-glucose + 1,2-Diacyl-sn-glycerol dihexadecanoyl <=> Monoglucosyl-1,2 dipalmitoylglycerol + UDP in the cytosol. palmitoyl-UDP-glucosyltransferase (monoglucosyl), no gene assigned.
- UDP-glucose + Monoglucosyl-1,2 dipalmitoylglycerol <=> Diglucosyl-1,2 dipalmitoylglycerol + UDP in the cytosol. palmitoyl-UDP-glucosyltransferase (diglucosyl), no gene assigned.
- Undecaprenyl-diphospho-N-acetylmuramoyl-(N-acetylglucosamine)-L-alanyl-gamma-D-glutamyl-L-lysyl-D-alanyl-D-alanine + Undecaprenyl-diphospho-N-acetylmuramoyl--N-acetylglucosamine-L-ala-D-glu-meso-2-6-diaminopimeloyl-D-ala-D-ala + 4 ATP + H2O => generic peptidoglycan (mass) + Bactoprenyl diphosphate + 0.5 D-Alanine + 4 ADP + 4 Phosphate in the cytosol. Peptidoglycan synthesis, no gene assigned.
- UDP-N-acetylmuramoyl-L-alanyl-D-gamma-glutamyl-meso-2,6-diaminopimelate-D-alanine + H2O <=> D-Alanine + UDP-N-acetylmuramoyl-L-alanyl-D-gamma-glutamyl-meso-2-6-diaminopimelate in the cytosol. UDP-N-acetylmuramoyl-L-alanyl-D-gamma-glutamyl-meso-2,6-diaminopimelate-D-alanine L,D-carboxypeptidase, no gene assigned.
- 0.05 Teichoic acid + 1.5 generic peptidoglycan (mass) => Cell Wall polymer in the cytosol. Gram positive cell wall biosynthesis, no gene assigned.
- 3 O2 + 6 H+ + ProtoporphyrinogenIX <=> 6 H2O + Protoporphyrin in the cytosol. Protoporphyrinogen oxidase (EC 1.3.3.4), no gene assigned.
- ProtoporphyrinogenIX <=> 6 H+ + Protoporphyrin in the cytosol. protoporphyrinogen oxidase anaerobic, no gene assigned.
- CoA + Myristoyl-ACP <=> Myristoyl-CoA + ACP in the cytosol. [Acyl-Carrier-Protein] Acetyltransferase, no gene assigned.
- Myristoyl-CoA + Glycerol-3-phosphate <=> 1-tetradecanoyl-sn-glycerol 3-phosphate + CoA in the cytosol. myristoyl-glycerol-3-phosphate O-acyltransferase (EC 2.3.1.15), no gene assigned.
- H+ + Myristoyl-CoA + 1-tetradecanoyl-sn-glycerol 3-phosphate <=> 1,2-ditetradecanoyl-sn-glycerol 3-phosphate + CoA in the cytosol. myristoyl-1-acylglycerol-3-phosphate O-acyltransferase (EC 2.3.1.51), no gene assigned.
- ATP + 1,2-Diacyl-sn-glycerol ditetradecanoyl <=> ADP + 1,2-ditetradecanoyl-sn-glycerol 3-phosphate in the cytosol. diacylglycerol kinase (n-C14:0) (EC 2.7.1.107), no gene assigned.
- CDP-1,2-ditetradecanoylglycerol + H2O <=> CMP + H+ + 1,2-ditetradecanoyl-sn-glycerol 3-phosphate in the cytosol. CDP-Diacylglycerol pyrophostatase (n-C14:0) (EC 3.6.1.26), no gene assigned.
- NADPH + O2 + 2 H+ + Myristoyl-CoA <=> 2 H2O + NADP + Tetradecenoyl-CoA in the cytosol. Myristicoyl-CoA desaturase (n-C14:0CoA -> n-C14:1CoA), no gene assigned.
- 1,2-Diacyl-sn-glycerol ditetradecanoyl + UDP-glucose <=> Monoglucosyl-1,2 dimyristoylglycerol + UDP in the cytosol. myristoyl-UDP-glucosyltransferase (monoglucosyl), no gene assigned.
- UDP-glucose + Monoglucosyl-1,2 dimyristoylglycerol <=> Diglucosyl-1,2 dimyristoylglycerol + UDP in the cytosol. myristoyl-UDP-glucosyltransferase (diglucosyl), no gene assigned.
- H2O + CoA => Adenosine 3-5-bisphosphate + 2 H+ + Phosphopantetheine in the cytosol. acyl carrier protein synthase, mitochondrial, no gene assigned.
- Adenosine 3-5-bisphosphate + H2O => Phosphate + AMP in the cytosol. 3'(2'),5'-BISPHOSPHATE-NUCLEOTIDASE-RXN (EC 3.1.3.7), encoded by pdo:PSDT_0377 or dal:Dalk_2742 or kst:KSMBR1_2007.
- Isopentenyldiphosphate + Farnesylfarnesylgeraniol => Solanesyl diphosphate + PPi + H+ in the cytosol. (E)-Octaprenyl-Diphosphate:Isopentenyl-Diphosphate Octaprenyltranstransferase (EC 2.5.1.-, 2.5.1.84, 2.5.1.85), no gene assigned.
- Isopentenyldiphosphate + Solanesyl diphosphate => PPi + H+ + (2E,6E,10E,14E,18E,22E,26E,30E,34E)-3,7,11,15,19,23,27,31,35,39-decamethyltetraconta-2,6,10,14,18,22,26,30,34,38-decaen-1-yl diphosphate in the cytosol. OPPSYN-RXN (EC 2.5.1.-), no gene assigned.
- (2E,6E,10E,14E,18E,22E,26E,30E,34E)-3,7,11,15,19,23,27,31,35,39-decamethyltetraconta-2,6,10,14,18,22,26,30,34,38-decaen-1-yl diphosphate + Isopentenyldiphosphate => PPi + H+ + Bactoprenyl diphosphate in the cytosol. undecaprenyl-diphosphate synthase, no gene assigned.
- CDPglycerol + N-Acetyl-beta-D-mannosaminyl-1,4-N-acetyl-D- glucosaminyldiphosphoundecaprenol => Teichoic acid + CMP in the cytosol. Teichoic acid biosynthesis, no gene assigned.
- ATP + CoA + tetracosanoate => Lignoceroyl-CoA + PPi + AMP + H+ in the cytosol. fatty-acid--CoA ligase (n-C24:0), peroxisomal, no gene assigned.
- NAD + TTP <=> NADP + H+ + dTDP in the cytosol. NAD kinase (dTTP) (EC 2.7.1.23), no gene assigned.
- dATP + 0.5 dCTP + TTP + 0.5 dGTP + 4 ATP + H2O => DNA replication + 4 ADP + 4 Phosphate + PPi in the cytosol. DNA replication, no gene assigned.
- Glycerol-3-phosphate + CDP-1,2-dihexadecanoylglycerol <=> CMP + Phosphatidylglycerophosphate dihexadecanoyl in the cytosol. Phosphatidylglycerol synthase (n-C16:0) (EC 2.7.8.5), no gene assigned.
- 0.5 CTP + 0.5 UTP + 2 ATP + 0.5 GTP + H2O => RNA transcription + 2 ADP + 2 Phosphate + PPi in the cytosol. RNA transcription, no gene assigned.
- 3 H2O + 3 NADPH + Selenide <=> 3 NADP + 10 H+ + Selenite in the cytosol. Hydrogen selenide:NADP+ oxidoreductase (EC 1.8.1.2), no gene assigned.
- NH3 + ribose-5-phosphate + Glyceraldehyde3-phosphate => 4 H2O + Phosphate + Pyridoxal phosphate + H+ in the cytosol. Pyridoxal 5'-Phosphate Synthase (Glutamine Hydrolyzing) (EC 4.3.3.6), no gene assigned.
- ATP + UDP-MurNAc + L-alanine-D-glutamate-meso-2,6-diaminoheptanedioate-D-alanine <=> ADP + Phosphate + H+ + UDP-N-acetylmuramoyl-L-alanyl-D-gamma-glutamyl-meso-2,6-diaminopimelate-D-alanine in the cytosol. UDP-N-acetylmuramate:L-alanyl-gamma-D-glutamyl-meso-diaminopimelate-D-alanine ligase, no gene assigned.
- gly-L-asn + H2O <=> Glycine + L-Asparagine in the cytosol. aminopeptidase (gly-asn), no gene assigned.
- UTP + Sedoheptulose7-phosphate <=> UDP + H+ + Sedoheptulose 1,7-bisphosphate in the cytosol. UTP:Sedoheptulose 7-phosphate 1-phosphotransferase (EC 2.7.1.11), no gene assigned.
- H+ + Glycerol-3-phosphate + Palmitoyl-CoA <=> CoA + 1-hexadecanoyl-sn-glycerol 3-phosphate in the cytosol. Glycerol-3-Phosphate: Acyl-Coa Acyltransferase (16:0) (EC 2.3.1.15), no gene assigned.

Genes: fer:FNB15_04195, pmob:HG718_01310, aol:S58_11700, cdq:BOQ54_18705, bra:BRADO1063, cth:Cthe_0605, ddl:Desdi_0611, lagl:BEN83_03485, bcor:BCOR_0112, bbp:BBPR_1213, sij:SCIP_1053, bast:BAST_0015, bsca:BBSC_0825, blf:BLIF_1964, pdo:PSDT_0013, noa:BKM31_32915, cej:GC089_06650, bgx:ESN35_00490, bde:BDP_2254, bbrs:BS27_1898, bang:BBAG_1200, rgn:RGna_12095, bsca:BBSC_0885, bpsc:BBPC_1818, bde:BDP_1676, now:GBF35_11770, chu:CHU_2535, sper:EW093_10485, rho:RHOM_13715, mcw:A8L33_03335, bast:BAST_0372, hhy:Halhy_3401, sgg:SGGBAA2069_c06650, dto:TOL2_C38020, dal:Dalk_2974, hoh:Hoch_0219, wsu:WS0344, pcay:FRD00_28285, mbu:Mbur_1899, gsb:GSUB_10625, jaj:EKL02_00150, fsi:Flexsi_2012, pdo:PSDT_0377, dal:Dalk_2742, kst:KSMBR1_2007, lagg:B0E33_10030, vei:Veis_0353, sij:SCIP_0046, sij:SCIP_0493, pdo:PSDT_0239, lacy:A4V08_23345, bpsc:BBPC_0404, gog:C1280_16770, bdn:BBDE_1563, bde:BDP_0222, std:SPPN_10495, nth:Nther_0884, btp:D805_0308, bsca:BBSC_2168, ljf:FI9785_1677, bado:BBMN23_0282, btp:D805_1161, con:TQ29_09885, mez:Mtc_2008, bpsp:AH67_02555, rsp:RSP_3025, hbo:Hbor_29830, bang:BBAG_0489, btp:D805_0648, sij:SCIP_0052, bgx:ESN35_08800